One subsystem of 2702.499 (emmamglass/bacterialvaginosis_interactions), a genome-scale metabolic model of Gardnerella vaginalis: 5 reactions and 4 genes.
The model file names no subsystems; reactions are grouped by the subsystem or pathway that their identifiers have in BiGG, VMH, KEGG or MetaCyc, so a group may be only a fragment of its pathway.
Gene identifiers with a prefix, such as cpat:CLPA_c11640, appear to be sequence matches in KEGG and can belong to other species.

1. 5-amino-6-(5-phosphoribitylamino)uracil phosphatase, EC 3.1.3.-, 3.1.3.104
   5-Amino-6--5-phosphoribitylaminouracil + H2O => 4--1-D-Ribitylamino-5-aminouracil + Phosphate  (cytosol)
   Genes: cpat:CLPA_c11640

2. FAD nucleotidohydrolase, EC 3.6.1.18, 3.6.1.9
   FAD + H2O => FMN + AMP + 2 H+  (cytosol)

3. ATP:riboflavin 5'-phosphotransferase, EC 2.7.1.26
   Riboflavin + ATP <=> FMN + ADP  (cytosol)
   Genes: pra:PALO_10240 or gvg:HMPREF0421_20346 or sbr:SY1_23010

4. Fmn Hydrolase, EC 3.1.3.-, 3.1.3.102, 3.1.3.2
   H2O + FMN => Phosphate + H+ + Riboflavin  (cytosol)
   Genes: pra:PALO_10240

5. ATP:FMN adenylyltransferase, EC 2.7.7.2
   ATP + FMN => FAD + PPi  (cytosol)
   Genes: gvg:HMPREF0421_20346 or sbr:SY1_23010

Genes: pra:PALO_10240, gvg:HMPREF0421_20346, sbr:SY1_23010, cpat:CLPA_c11640

Subsystem: Riboflavin metabolism